model_modified (SysBioChalmers/EnzymeConstrained_humanModels): Glycosphingolipid biosynthesis-lacto and neolacto series
Organism: Homo sapiens
25 reactions and 16 genes.

- LacCer pool + UDP-N-acetylglucosamine => H+ + lc3Cer + UDP in the cytosol. Lactosylceramide 1, 3-N-Acetyl-Beta-D-Glucosaminyltransferase (EC 2.4.1.206), encoded by B3GNT5.
- lc3Cer + UDP-galactose => H+ + lc4Cer + UDP in the cytosol. Glucosaminylgalactosylglucosylceramide Beta-Galactosyltransferase (EC 2.4.1.86), encoded by B3GALT2.
- GDP-L-fucose + lc4Cer => GDP + H+ + IV2Fuc-Lc4Cer in the cytosol. Galactoside 2-Alpha-L-Fucosyltransferase (EC 2.4.1.69), encoded by FUT1 or FUT2.
- lc4Cer + UDP-galactose => G00038 + UDP in the cytosol. HMR_0865 (EC 2.4.1.87), encoded by GBGT1.
- G00038 + GDP-L-fucose => GDP + type I B glycolipid in the cytosol. HMR_0866 (EC 2.4.1.69), encoded by FUT1 or FUT2.
- G00040 + GDP + H+ <=> GDP-L-fucose + type I B glycolipid in the cytosol. 3-Galactosyl-N-Acetylglucosaminide 4-Alpha-L-Fucosyltransferase (EC 2.4.1.65), encoded by FUT6.
- GDP-L-fucose + paragloboside => GDP + IV2Fuc-nLc4Cer in the cytosol. HMR_0883 (EC 2.4.1.69), encoded by FUT1 or FUT2.
- GDP-L-fucose + nLc8Cer => G00084 + GDP in the cytosol. HMR_0893 (EC 2.4.1.152, 2.4.1.65, 2.4.1.-), encoded by FUT6.
- G00084 + GDP-L-fucose => G00085 + GDP in the cytosol. HMR_0894 (EC 2.4.1.152, 2.4.1.65, 2.4.1.-), encoded by FUT6.
- G00085 + GDP-L-fucose => G00086 + GDP in the cytosol. HMR_0895 (EC 2.4.1.152, 2.4.1.65, 2.4.1.-), encoded by FUT6.
- GDP-L-fucose + nLc6Cer => GDP + H+ + VI2Fuc-nLc6 in the cytosol. HMR_0898 (EC 2.4.1.69), encoded by FUT1 or FUT2.
- GDP-L-fucose + VI2Fuc-nLc6 => G00081 + GDP in the cytosol. HMR_0899 (EC 2.4.1.152, 2.4.1.65, 2.4.1.-), encoded by FUT6.
- G00081 + GDP-L-fucose => G00082 + GDP in the cytosol. HMR_0900 (EC 2.4.1.152, 2.4.1.65, 2.4.1.-), encoded by FUT6.
- GDP-L-fucose + iso-nLc8Cer => GDP + monofucosyllactoisooctaosylceramide in the cytosol. Galactoside 2-Alpha-L-Fucosyltransferase (EC 2.4.1.69), encoded by FUT1 or FUT2.
- GDP-L-fucose + monofucosyllactoisooctaosylceramide => G00079 + GDP in the cytosol. Galactoside 2-Alpha-L-Fucosyltransferase (EC 2.4.1.69), encoded by FUT1 or FUT2.
- GDP-L-fucose + nLc6Cer => GDP + H+ + III3Fuc-nLc6Cer in the cytosol. 4-Galactosyl-N-Acetylglucosaminide 3-Alpha-L-Fucosyltransferase (EC 2.4.1.152, 2.4.1.65, 2.4.1.-), encoded by FUT6.
- lc3Cer + UDP-galactose => H+ + paragloboside + UDP in the cytosol. HMR 0875 (EC 2.4.1.-), encoded by B4GALT1 or B4GALT2 or B4GALT4 or B4GALT3.
- CMP-N-acetylneuraminate + paragloboside => CMP + H+ + sialyl-3-paragloboside in the cytosol. Neolactotetraosylceramide Alpha-2, 3-Sialyltransferase (EC 2.4.99.10), encoded by ST3GAL6.
- CMP-N-acetylneuraminate + sialyl-3-paragloboside => 3,8-LD1 + CMP + H+ in the cytosol. Alpha-N-Acetylneuraminate Alpha-2, 8-Sialyltransferase (EC 2.4.99.8), encoded by ST8SIA1.
- paragloboside + UDP-N-acetylglucosamine => H+ + nLc5Cer + UDP in the cytosol. N-Acetyllactosaminide Beta-1, 3-N-Acetylglucosaminyltransferase (EC 2.4.1.149, 2.4.1.-), encoded by B3GNT2 or B4GAT1.
- nLc5Cer + UDP-galactose => H+ + nLc6Cer + UDP in the cytosol. HMR 0890 (EC 2.4.1.-), encoded by B4GALT1 or B4GALT2 or B4GALT4 or B4GALT3.
- nLc6Cer + UDP-N-acetylglucosamine => H+ + nLc7Cer + UDP in the cytosol. HMR_0891 (EC 2.4.1.149, 2.4.1.-), encoded by B3GNT2 or B4GAT1.
- nLc7Cer + UDP-galactose => H+ + nLc8Cer + UDP in the cytosol. HMR_0892 (EC 2.4.1.-), encoded by B3GNT3.
- nLc6Cer + UDP-N-acetylglucosamine => G00077 + H+ + UDP in the cytosol. HMR 0906 (EC 2.4.1.150), encoded by GCNT2.
- CMP-N-acetylneuraminate + nLc6Cer => CMP + H+ + VI3NeuAc-nLc6Cer in the cytosol. HMR 0910 (EC 2.4.99.10), encoded by ST3GAL6.